One subsystem of AGORA2 Bacillus cereus 03BB108, a genome-scale metabolic model of Bacillus cereus 03BB108, version 2.01: 200 reactions and 86 genes (part 2 of 2).

100. isotetradecanoyl-CDPdiacylglycerolsn-glycerol-3-phosphate 3-phosphatidyltransferase, EC 2.7.8.5
   CDP-1,2-diisotetradecanoylglycerol (12-methyl-tridecanoyl, iso-C14) + Glycerol 3-phosphate → CMP + H+ + Phosphatidylglycerophosphate (12-methyltridecanoyl, iso-C14)  (cytosol)
   Genes: AK40_RS15675 or WP_001052973.1
   MetaNetX MNXR28718

101. isotetradecanoyl-Phosphatidylglycerophosphate phosphohydrolase, EC 3.1.3.27
   H2O + Phosphatidylglycerophosphate (12-methyltridecanoyl, iso-C14) → Phosphatidylglycerol (12-methyltridecanoyl, iso-C14) + phosphate  (cytosol)
   Genes: WP_000665104.1 or (AK40_RS31190 or AK40_RS20795 or AK40_RS08410)
   MetaNetX MNXR28724

102. isotetradecanoyl-CDPdiacylglycerol-serine O-phosphatidyltransferase, EC 2.7.8.8
   CDP-1,2-diisotetradecanoylglycerol (12-methyl-tridecanoyl, iso-C14) + L-serine → CMP + H+ + Phosphatidylserine (12-methyl-tridecanoyl, iso-C14)  (cytosol)
   Genes: AK40_RS04240 or AK40_RS29620 or WP_000285422.1 or WP_001994628.1
   MetaNetX MNXR28685

103. isotetradecanoyl-phosphatidylserine decarboxylase, EC 4.1.1.65
   H+ + Phosphatidylserine (12-methyl-tridecanoyl, iso-C14) → CO2 + Phosphatidylethanolamine (12-methyl-tridecanoyl, iso-C14)  (cytosol)
   Genes: AK40_RS18535
   MetaNetX MNXR28691

104. isopentadecanoyl-glycerol-3-phosphate O-acyltransferase, EC 2.3.1.15
   Glycerol 3-phosphate + H+ + fa3coa,Iso-C15:0 CoA Isopentadecanoyl-CoA → 1-isopentadecanoyl-sn-glycerol 3-phosphate (13-methyl-tetradecanoyl, iso-C15) + CoA  (cytosol)
   Genes: (WP_000610858.1 or WP_001994700.1) or (AK40_RS14800 and AK40_RS16045)
   MetaNetX MNXR28665

105. isopentadecanoyl-1-acylglycerol-3-phosphate O-acyltransferase, EC 2.3.1.51
   1-isopentadecanoyl-sn-glycerol 3-phosphate (13-methyl-tetradecanoyl, iso-C15) + fa3coa,Iso-C15:0 CoA Isopentadecanoyl-CoA → CoA + H+ + 1,2-diisopentadecanoyl-sn-glycerol 3-phosphate (13-methyl-tetradecanoyl, iso-C15)  (cytosol)
   Genes: WP_000616588.1 or AK40_RS25780 or WP_000277772.1 or AK40_RS08090
   MetaNetX MNXR28674

106. isopentadecanoyl-phosphatidate cytidylyltransferase, EC 2.7.7.41
   CTP + H+ + 1,2-diisopentadecanoyl-sn-glycerol 3-phosphate (13-methyl-tetradecanoyl, iso-C15) → CDP-1,2-diisopentadecanoylglycerol (13-methyl-tetradecanoyl, iso-C15) + Diphosphate  (cytosol)
   Genes: AK40_RS15890 or WP_000813583.1
   MetaNetX MNXR80504

107. isopentadecanoyl-CDPdiacylglycerolsn-glycerol-3-phosphate 3-phosphatidyltransferase, EC 2.7.8.5
   CDP-1,2-diisopentadecanoylglycerol (13-methyl-tetradecanoyl, iso-C15) + Glycerol 3-phosphate → CMP + H+ + Phosphatidylglycerophosphate (13-methyltetradecanoyl, iso-C15)  (cytosol)
   Genes: WP_001052973.1 or AK40_RS15675
   MetaNetX MNXR28719

108. isopentadecanoyl-Phosphatidylglycerophosphate phosphohydrolase, EC 3.1.3.27
   H2O + Phosphatidylglycerophosphate (13-methyltetradecanoyl, iso-C15) → Phosphatidylglycerol (13-methyltetradecanoyl, iso-C15) + phosphate  (cytosol)
   Genes: WP_000665104.1 or (AK40_RS31190 or AK40_RS20795 or AK40_RS08410)
   MetaNetX MNXR28725

109. isopentadecanoyl-CDPdiacylglycerol-serine O-phosphatidyltransferase, EC 2.7.8.8
   CDP-1,2-diisopentadecanoylglycerol (13-methyl-tetradecanoyl, iso-C15) + L-serine → CMP + H+ + Phosphatidylserine (13-methyl-tetradecanoyl, iso-C15)  (cytosol)
   Genes: WP_001994628.1 or WP_000285422.1 or AK40_RS29620 or AK40_RS04240
   MetaNetX MNXR28686

110. isopentadecanoyl-phosphatidylserine decarboxylase, EC 4.1.1.65
   H+ + Phosphatidylserine (13-methyl-tetradecanoyl, iso-C15) → CO2 + Phosphatidylethanolamine (13-methyl-tetradecanoyl, iso-C15)  (cytosol)
   Genes: AK40_RS18535
   MetaNetX MNXR28692

111. isohexadecanoyl-glycerol-3-phosphate O-acyltransferase, EC 2.3.1.15
   Glycerol 3-phosphate + H+ + fa6coa,Iso-C16:0 CoA Isohexadecanoyl-CoA → 1-isohexadecanoyl-sn-glycerol 3-phosphate (14-methyl-pentadecanoyl, iso-C16) + CoA  (cytosol)
   Genes: (WP_001994700.1 or WP_000610858.1) or (AK40_RS16045 and AK40_RS14800)
   MetaNetX MNXR28667

112. isohexadecanoyl-1-acylglycerol-3-phosphate O-acyltransferase, EC 2.3.1.51
   1-isohexadecanoyl-sn-glycerol 3-phosphate (14-methyl-pentadecanoyl, iso-C16) + fa6coa,Iso-C16:0 CoA Isohexadecanoyl-CoA → CoA + H+ + 1,2-diisohexadecanoyl-sn-glycerol 3-phosphate (14-methyl-pentadecanoyl, iso-C16)  (cytosol)
   Genes: WP_000616588.1 or AK40_RS25780 or AK40_RS08090 or WP_000277772.1
   MetaNetX MNXR28676

113. isohexadecanoyl-phosphatidate cytidylyltransferase, EC 2.7.7.41
   CTP + H+ + 1,2-diisohexadecanoyl-sn-glycerol 3-phosphate (14-methyl-pentadecanoyl, iso-C16) → CDP-1,2-diisohexadecanoylglycerol (14-methyl-pentadecanoyl, iso-C16) + Diphosphate  (cytosol)
   Genes: AK40_RS15890 or WP_000813583.1
   MetaNetX MNXR80506

114. isohexadecanoyl-CDPdiacylglycerolsn-glycerol-3-phosphate 3-phosphatidyltransferase, EC 2.7.8.5
   CDP-1,2-diisohexadecanoylglycerol (14-methyl-pentadecanoyl, iso-C16) + Glycerol 3-phosphate → CMP + H+ + Phosphatidylglycerophosphate (14-methylpentadecanoyl, iso-C16)  (cytosol)
   Genes: AK40_RS15675 or WP_001052973.1
   MetaNetX MNXR28721

115. isohexadecanoyl-Phosphatidylglycerophosphate phosphohydrolase, EC 3.1.3.27
   H2O + Phosphatidylglycerophosphate (14-methylpentadecanoyl, iso-C16) → Phosphatidylglycerol (14-methylpentadecanoyl, iso-C16) + phosphate  (cytosol)
   Genes: WP_000665104.1 or (AK40_RS20795 or AK40_RS08410 or AK40_RS31190)
   MetaNetX MNXR28727

116. isohexadecanoyl-CDPdiacylglycerol-serine O-phosphatidyltransferase, EC 2.7.8.8
   CDP-1,2-diisohexadecanoylglycerol (14-methyl-pentadecanoyl, iso-C16) + L-serine → CMP + H+ + Phosphatidylserine (14-methyl-pentadecanoyl, iso-C16)  (cytosol)
   Genes: AK40_RS04240 or WP_001994628.1 or WP_000285422.1 or AK40_RS29620
   MetaNetX MNXR28688

117. isohexadecanoyl-phosphatidylserine decarboxylase, EC 4.1.1.65
   H+ + Phosphatidylserine (14-methyl-pentadecanoyl, iso-C16) → CO2 + Phosphatidylethanolamine (14-methyl-pentadecanoyl, iso-C16)  (cytosol)
   Genes: AK40_RS18535
   MetaNetX MNXR28694

118. isoheptadecanoyl-glycerol-3-phosphate O-acyltransferase, EC 2.3.1.15
   Glycerol 3-phosphate + fa11coa, Iso-C17:0 CoA Isoheptadecanoyl-CoA → 1-isoheptadecanoyl-sn-glycerol 3-phosphate (15-methyl-hexadecanoyl, iso-C17) + CoA  (cytosol)
   Genes: (WP_001994700.1 or WP_000610858.1) or (AK40_RS16045 and AK40_RS14800)
   MetaNetX MNXR28662

119. isoheptadecanoyl-1-acylglycerol-3-phosphate O-acyltransferase, EC 2.3.1.51
   1-isoheptadecanoyl-sn-glycerol 3-phosphate (15-methyl-hexadecanoyl, iso-C17) + fa11coa, Iso-C17:0 CoA Isoheptadecanoyl-CoA → CoA + 1,2-diisoheptadecanoyl-sn-glycerol 3-phosphate (15-methyl-hexadecanoyl, iso-C17)  (cytosol)
   Genes: WP_000616588.1 or WP_000277772.1 or AK40_RS08090 or AK40_RS25780
   MetaNetX MNXR28672

120. isoheptadecanoyl-phosphatidate cytidylyltransferase, EC 2.7.7.41
   CTP + H+ + 1,2-diisoheptadecanoyl-sn-glycerol 3-phosphate (15-methyl-hexadecanoyl, iso-C17) → CDP-1,2-diisoheptadecanoylglycerol (15-methyl-hexadecanoyl, iso-C17) + Diphosphate  (cytosol)
   Genes: AK40_RS15890 or WP_000813583.1
   MetaNetX MNXR80501

121. isoheptadecanoyl-CDPdiacylglycerolsn-glycerol-3-phosphate 3-phosphatidyltransferase, EC 2.7.8.5
   CDP-1,2-diisoheptadecanoylglycerol (15-methyl-hexadecanoyl, iso-C17) + Glycerol 3-phosphate → CMP + H+ + Phosphatidylglycerophosphate (15-methyl-hexadecanoyl, iso-C17)  (cytosol)
   Genes: WP_001052973.1 or AK40_RS15675
   MetaNetX MNXR28716

122. isoheptadecanoyl-Phosphatidylglycerophosphate phosphohydrolase, EC 3.1.3.27
   H2O + Phosphatidylglycerophosphate (15-methyl-hexadecanoyl, iso-C17) → Phosphatidylglycerol (15-methyl-hexadecanoyl, iso-C17) + phosphate  (cytosol)
   Genes: WP_000665104.1 or (AK40_RS31190 or AK40_RS08410 or AK40_RS20795)
   MetaNetX MNXR28722

123. isoheptadecanoyl-CDPdiacylglycerol-serine O-phosphatidyltransferase, EC 2.7.8.8
   CDP-1,2-diisoheptadecanoylglycerol (15-methyl-hexadecanoyl, iso-C17) + L-serine → CMP + H+ + Phosphatidylserine (15-methyl-hexadecanoyl, iso-C17)  (cytosol)
   Genes: AK40_RS04240 or WP_000285422.1 or WP_001994628.1 or AK40_RS29620
   MetaNetX MNXR28683

124. isoheptadecanoyl-phosphatidylserine decarboxylase, EC 4.1.1.65
   H+ + Phosphatidylserine (15-methyl-hexadecanoyl, iso-C17) → CO2 + Phosphatidylethanolamine (15-methyl-hexadecanoyl, iso-C17)  (cytosol)
   Genes: AK40_RS18535
   MetaNetX MNXR28689

125. glycerol-3-phosphate cytidylyltransferase, EC 2.7.7.39
   CTP + Glycerol 3-phosphate + H+ → CDPglycerol + Diphosphate  (cytosol)
   MetaNetX MNXR99874

126. Glycerol-3-Phosphate Dehydrogenase (NAD), EC 1.1.1.94
   Glycerol 3-phosphate + NAD+ ⇌ Dihydroxyacetone phosphate + H+ + NADH  (cytosol)
   Genes: AK40_RS04685 or AK40_RS04685
   MetaNetX MNXR2438

127. Alkaline Phosphatase, EC 3.1.3.1
   Dihydroxyacetone phosphate + H2O → glycerone + phosphate  (cytosol)
   Genes: WP_000435019.1 or WP_000434865.1 or AK40_RS11750 or WP_000418903.1 or WP_000454753.1 or WP_000714916.1 or WP_001994587.1 or AK40_RS18575 or WP_001292043.1
   MetaNetX MNXR662

128. dihydroxyacetone kinase, EC 2.7.1.29
   ATP + glycerone → ADP + Dihydroxyacetone phosphate + H+  (cytosol)
   Genes: AK40_RS29675
   MetaNetX MNXR1537

129. Acyl-CoA:glycerone-phosphate O-acyltransferase
   Acyl coenzyme A + Dihydroxyacetone phosphate ⇌ 1-acylglycerone 3-phosphate(2-) + CoA + H+  (cytosol)
   Genes: WP_001121518.1 or AK40_RS24190

130. glycerol-3-phosphate dehydrogenase (NADP), EC 1.1.1.94
   Glycerol 3-phosphate + NADP+ → Dihydroxyacetone phosphate + H+ + NADPH  (cytosol)
   Genes: AK40_RS04685 or AK40_RS04685
   Rhea 11099; KEGG R00844; MetaNetX MNXR99877

131. glycerol-3-phosphate dehydrogenase (ubiquinone-8), EC 1.1.99.5
   Glycerol 3-phosphate + Ubiquinone-8 → Dihydroxyacetone phosphate + Ubiquinol-8  (cytosol)
   Genes: WP_000672801.1
   MetaNetX MNXR69074

132. glycerol-3-phosphate dehydrogenase (menaquinone-8), EC 1.1.99.5
   Glycerol 3-phosphate + Menaquinone 8 → Dihydroxyacetone phosphate + Menaquinol 8  (cytosol)
   Genes: AK40_RS29940
   MetaNetX MNXR26706

133. glycerol-3-phosphate dehydrogenase (demethylmenaquinone-8), EC 1.1.99.5
   2-Demethylmenaquinone 8 + Glycerol 3-phosphate → 2-Demethylmenaquinol 8 + Dihydroxyacetone phosphate  (cytosol)
   Genes: AK40_RS29940
   MetaNetX MNXR69075

134. glycerol 3 phosphate dehydrogenase FAD irreversible
   FAD + Glycerol 3-phosphate → Dihydroxyacetone phosphate + FADH2  (cytosol)
   Genes: AK40_RS29940 or WP_000672801.1

135. Phosphatidylserine syntase (n-C14:0), EC 2.7.8.8
   CDP-1,2-ditetradecanoylglycerol + L-serine → CMP + H+ + phosphatidylserine (ditetradecanoyl, n-C14:0)  (cytosol)
   Genes: AK40_RS04240 or AK40_RS29620 or WP_001994628.1 or WP_000285422.1
   MetaNetX MNXR69813

136. Phosphatidylserine decarboxylase (n-C14:0), EC 4.1.1.65
   H+ + phosphatidylserine (ditetradecanoyl, n-C14:0) → CO2 + phosphatidylethanolamine (ditetradecanoyl, n-C14:0)  (cytosol)
   Genes: AK40_RS18535
   MetaNetX MNXR69802

137. anteisopentadecanoyl-UDP-glucosyltransferase (monoglucosyl)
   1,2-Dianteisopentadecanoyl-sn-glycerol + UDPglucose ⇌ H+ + Monoglucosyl-1,2 dianteisopentadecanoylglycerol + UDP  (cytosol)
   Genes: AK40_RS27150
   MetaNetX MNXR80532

138. anteisopentadecanoyl-UDP-glucosyltransferase (diglucosyl)
   Monoglucosyl-1,2 dianteisopentadecanoylglycerol + UDPglucose ⇌ Diglucosyl-1,2 dianteisopentadecanoylglycerol + H+ + UDP  (cytosol)
   Genes: AK40_RS27150
   MetaNetX MNXR80523

139. apolipoprotein N acyl transferase, EC 2.3.1.-
   Acetyl-CoA + H2O + 2,3,4,5-Tetrahydrodipicolinate ⇌ N Acetyl L 2 amino 6 oxopimelate + CoA  (cytosol)
   Genes: AK40_RS16700 or WP_000783248.1
   MetaNetX MNXR7835

140. CDP-choline:1-alkyl-2-acetylglycerol cholinephosphotransferase
   1-Alkyl-2-acetyl-sn-glycerol + CDPcholine ⇌ 2-Acetyl-1-alkyl-sn-glycero-3-phosphocholine + CMP + H+  (cytosol)
   Genes: WP_000312655.1

141. CTP:D-fructose-6-phosphate 1-phosphotransferase
   CTP + D-Fructose 6-phosphate ⇌ CDP + D-Fructose 1,6-bisphosphate + H+  (cytosol)
   Genes: AK40_RS24725 or AK40_RS24730 or WP_000148225.1

142. diacylglycerol kinase (n-C12:0), EC 2.7.1.107
   1,2-Diacyl-sn-glycerol (didodecanoyl, n-C12:0) + ATP → ADP + H+ + 1,2-didodecanoyl-sn-glycerol 3-phosphate  (cytosol)
   Genes: AK40_RS18350 or WP_000085786.1 or WP_000977674.1 or WP_000715480.1
   MetaNetX MNXR94179

143. diacylglycerol kinase (n-C14:0), EC 2.7.1.107
   1,2-Diacyl-sn-glycerol (ditetradecanoyl, n-C14:0) + ATP → ADP + H+ + 1,2-ditetradecanoyl-sn-glycerol 3-phosphate  (cytosol)
   Genes: AK40_RS18350 or WP_000085786.1 or WP_000977674.1 or WP_000715480.1
   MetaNetX MNXR94180

144. diacylglycerol kinase (n-C14:1), EC 2.7.1.107
   1,2-Diacyl-sn-glycerol (ditetradec-7-enoyl, n-C14:1) + ATP → ADP + H+ + 1,2-ditetradec-7-enoyl-sn-glycerol 3-phosphate  (cytosol)
   Genes: WP_000715480.1 or WP_000977674.1 or WP_000085786.1 or AK40_RS18350
   MetaNetX MNXR94181

145. diacylglycerol kinase (n-C16:0), EC 2.7.1.107
   1,2-Diacyl-sn-glycerol (dihexadecanoyl, n-C16:0) + ATP → ADP + H+ + 1,2-dihexadecanoyl-sn-glycerol 3-phosphate  (cytosol)
   Genes: WP_000715480.1 or WP_000085786.1 or AK40_RS18350 or WP_000977674.1
   MetaNetX MNXR82117

146. diacylglycerol kinase (n-C16:1), EC 2.7.1.107
   1,2-Diacyl-sn-glycerol (dihexadec-9-enoyl, n-C16:1) + ATP → ADP + H+ + 1,2-dihexadec-9-enoyl-sn-glycerol 3-phosphate  (cytosol)
   Genes: WP_000977674.1 or AK40_RS18350 or WP_000085786.1 or WP_000715480.1
   MetaNetX MNXR94182

147. diacylglycerol kinase (n-C18:0), EC 2.7.1.107
   1,2-Diacyl-sn-glycerol (dioctadecanoyl, n-C18:0) + ATP → ADP + H+ + 1,2-dioctadecanoyl-sn-glycerol 3-phosphate  (cytosol)
   Genes: AK40_RS18350 or WP_000085786.1 or WP_000977674.1 or WP_000715480.1
   MetaNetX MNXR94183

148. diacylglycerol kinase (n-C18:1), EC 2.7.1.107
   1,2-Diacyl-sn-glycerol (dioctadec-11-enoyl, n-C18:1) + ATP → ADP + H+ + 1,2-dioctadec-11-enoyl-sn-glycerol 3-phosphate  (cytosol)
   Genes: WP_000977674.1 or WP_000085786.1 or AK40_RS18350 or WP_000715480.1
   MetaNetX MNXR94184

149. Ethanolamine-Phosphate Cytidylyltransferase, EC 2.7.7.14
   (2-Aminoethyl)phosphonate + CTP + H+ → CMP-2-aminoethylphosphonate + Diphosphate  (cytosol)
   Genes: AK40_RS18505

150. Glycerophosphodiester Phosphodiesterase (Glycerophosphocholine), EC 3.1.4.2, 3.1.4.46
   sn-Glycero-3-phosphocholine + H2O → Choline + Glycerol 3-phosphate + H+  (cytosol)
   Genes: (AK40_RS12995 or WP_001226311.1 or AK40_RS17675 or WP_000725557.1 or WP_001037526.1 or AK40_RS27645 or AK40_RS24030 or WP_001164733.1) or (AK40_RS14300 or AK40_RS10215)
   Rhea 16064; KEGG R01030; MetaNetX MNXR100410

151. Choline dehydrogenase (NADP)
   Choline + NADP+ ⇌ betaine aldehyde + H+ + NADPH  (cytosol)
   Genes: WP_000546073.1 or WP_001995395.1 or WP_000645285.1 or AK40_RS18690 or AK40_RS08215 or AK40_RS10110 or WP_000644531.1

152. Phosphatidylcholine:Sterol O-Acyltransferase, EC 2.3.1.43
   cholesterol + Phosphatidylcholine → lysophosphatidylcholine + cholesterol ester  (cytosol)
   Genes: WP_001075625.1 or AK40_RS17420
   Rhea 21207; KEGG R02114

153. Lysolecithin 2,3-acylmutase
   2-Acyl-Sn-Glycero-3-Phosphocholine ⇌ lysophosphatidylcholine  (cytosol)
   Genes: WP_000521474.1 or AK40_RS25525

154. Lysoplasmalogen Ethanolamine Phosphohydrolase, EC 3.1.4.38
   1-(1-Alkenyl)-Sn-Glycero-3-Phosphoethanolamine + H2O → 1-(1-Alkenyl)-Sn-Glycerol + O-phosphonatoethanaminium(1-) + H+  (cytosol)
   Genes: WP_000676767.1
   Rhea 36202; KEGG R07380

155. Phosphoethanolamine Cytidyltransferase, EC 2.7.7.14
   CTP + O-phosphonatoethanaminium(1-) + H+ → CDP-ethanolamine(1-) + Diphosphate  (cytosol)
   Genes: AK40_RS18505
   Rhea 24595; KEGG R02038; MetaNetX MNXR102498

156. Alkyl Acylglycerol Phosphoethanolamine Transferase
   1-alkyl 2-acylglycerol + CDP-ethanolamine(1-) + H+ → 1-alkyl 2-acylglycerol 3-phosphoethanolamine + CMP + H2O  (cytosol)
   Genes: AK40_RS16355 or WP_000893058.1

157. anteisoheptadecanoyl-Diacylglycerol kinase, EC 2.7.1.107
   1,2-Dianteisoheptadecanoyl-sn-glycerol + ATP → ADP + H+ + 1,2-dianteisoheptadecanoyl-sn-glycerol 3-phosphate (14-methyl-hexadecanoyl, anteiso-C17)  (cytosol)
   Genes: AK40_RS18350 or WP_000085786.1 or WP_000977674.1 or WP_000715480.1
   MetaNetX MNXR28711

158. anteisopentadecanoyl-Diacylglycerol kinase, EC 2.7.1.107
   1,2-Dianteisopentadecanoyl-sn-glycerol + ATP → ADP + H+ + 1,2-dianteisopentadecanoyl-sn-glycerol 3-phosphate (12-methyl-tetradecanoyl, anteiso-C15)  (cytosol)
   Genes: WP_000977674.1 or WP_000085786.1 or AK40_RS18350 or WP_000715480.1
   MetaNetX MNXR28714

159. isoheptadecanoyl-Diacylglycerol kinase, EC 2.7.1.107
   1,2-Diisoheptadecanoyl-sn-glycerol + ATP → ADP + H+ + 1,2-diisoheptadecanoyl-sn-glycerol 3-phosphate (15-methyl-hexadecanoyl, iso-C17)  (cytosol)
   Genes: AK40_RS18350 or WP_000085786.1 or WP_000977674.1 or WP_000715480.1
   MetaNetX MNXR28710

160. isohexadecanoyl-Diacylglycerol kinase, EC 2.7.1.107
   1,2-Diisohexadecanoyl-sn-glycerol + ATP → ADP + H+ + 1,2-diisohexadecanoyl-sn-glycerol 3-phosphate (14-methyl-pentadecanoyl, iso-C16)  (cytosol)
   Genes: WP_000715480.1 or WP_000977674.1 or AK40_RS18350 or WP_000085786.1
   MetaNetX MNXR28715

161. isopentadecanoyl-Diacylglycerol kinase, EC 2.7.1.107
   1,2-Diisopentadecanoyl-sn-glycerol + ATP → ADP + H+ + 1,2-diisopentadecanoyl-sn-glycerol 3-phosphate (13-methyl-tetradecanoyl, iso-C15)  (cytosol)
   Genes: WP_000715480.1 or WP_000977674.1 or AK40_RS18350 or WP_000085786.1
   MetaNetX MNXR28713

162. isotetradecanoyl-Diacylglycerol kinase, EC 2.7.1.107
   1,2-Diisotetradecanoyl-sn-glycerol + ATP → ADP + H+ + 1,2-diisotetradecanoyl-sn-glycerol 3-phosphate (12-methyl-tridecanoyl, iso-C14)  (cytosol)
   Genes: WP_000977674.1 or AK40_RS18350 or WP_000085786.1 or WP_000715480.1
   MetaNetX MNXR28712

163. Lysophospholipase L1 (2-acylglycerophosphoethanolamine, n-C12:0), EC 3.1.1.5
   1-Acyl-sn-glycero-3-phosphoethanolamine (n-C12:0) + H2O → laurate + sn-Glycero-3-phosphoethanolamine + H+  (cytosol)
   Genes: AK40_RS06140 or AK40_RS20785
   MetaNetX MNXR94194

164. Glycerophosphodiester phosphodiesterase (Glycerophosphoethanolamine), EC 3.1.4.46
   sn-Glycero-3-phosphoethanolamine + H2O → Ethanolamine + Glycerol 3-phosphate + H+  (cytosol)
   Genes: (AK40_RS17675 or WP_001226311.1 or AK40_RS12995 or WP_001037526.1 or WP_000725557.1 or WP_001164733.1 or AK40_RS27645 or AK40_RS24030) or (AK40_RS10215 or AK40_RS14300)
   MetaNetX MNXR2803

165. Lysophospholipase L1 (2-acylglycerophosphoethanolamine, n-C14:0), EC 3.1.1.5
   1-Acyl-sn-glycero-3-phosphoethanolamine (n-C14:0) + H2O → sn-Glycero-3-phosphoethanolamine + H+ + tetradecanoate (n-C14:0)  (cytosol)
   Genes: AK40_RS20785 or AK40_RS06140
   MetaNetX MNXR3277

166. Lysophospholipase L1 (2-acylglycerophosphoethanolamine, n-C14:1), EC 3.1.1.5
   1-Acyl-sn-glycero-3-phosphoethanolamine (n-C14:1) + H2O → sn-Glycero-3-phosphoethanolamine + H+ + tetradecenoate (n-C14:1)  (cytosol)
   Genes: AK40_RS06140 or AK40_RS20785
   MetaNetX MNXR94195

167. Lysophospholipase L1 (2-acylglycerophosphoethanolamine, n-C16:0), EC 3.1.1.5
   1-Acyl-sn-glycero-3-phosphoethanolamine (n-C16:0) + H2O → sn-Glycero-3-phosphoethanolamine + H+ + Hexadecanoate (n-C16:0)  (cytosol)
   Genes: AK40_RS06140 or AK40_RS20785
   MetaNetX MNXR3279

168. Lysophospholipase L1 (2-acylglycerophosphoethanolamine, n-C16:1), EC 3.1.1.5
   1-Acyl-sn-glycero-3-phosphoethanolamine (n-C16:1) + H2O → sn-Glycero-3-phosphoethanolamine + H+ + Hexadecenoate (n-C16:1)  (cytosol)
   Genes: AK40_RS20785 or AK40_RS06140
   MetaNetX MNXR94196

169. Lysophospholipase L1 (2-acylglycerophosphoethanolamine, n-C18:0), EC 3.1.1.5
   1-Acyl-sn-glycero-3-phosphoethanolamine (n-C18:0) + H2O → sn-Glycero-3-phosphoethanolamine + H+ + octadecanoate (n-C18:0)  (cytosol)
   Genes: AK40_RS06140 or AK40_RS20785
   MetaNetX MNXR80382

170. Lysophospholipase L1 (2-acylglycerophosphoethanolamine, n-C18:1), EC 3.1.1.5
   1-Acyl-sn-glycero-3-phosphoethanolamine (n-C18:1) + H2O → sn-Glycero-3-phosphoethanolamine + H+ + octadecenoate (n-C18:1)  (cytosol)
   Genes: AK40_RS20785 or AK40_RS06140
   MetaNetX MNXR80383

171. Lysophospholipase L1 (2-acylglycerophosphoglycerol, n-C12:0), EC 3.1.1.5
   1-Acyl-sn-glycero-3-phosphoglycerol (n-C12:0) + H2O → laurate + Glycerophosphoglycerol + H+  (cytosol)
   Genes: AK40_RS06140 or AK40_RS20785
   MetaNetX MNXR94197

172. Glycerophosphodiester phosphodiesterase (Glycerophosphoglycerol), EC 3.1.4.46
   Glycerophosphoglycerol + H2O → Glycerol 3-phosphate + Glycerol + H+  (cytosol)
   Genes: (AK40_RS27645 or AK40_RS24030 or WP_001164733.1 or WP_001037526.1 or WP_000725557.1 or AK40_RS12995 or WP_001226311.1 or AK40_RS17675) or (AK40_RS10215 or AK40_RS14300)
   MetaNetX MNXR69183

173. Lysophospholipase L1 (2-acylglycerophosphoglycerol, n-C14:0), EC 3.1.1.5
   1-Acyl-sn-glycero-3-phosphoglycerol (n-C14:0) + H2O → Glycerophosphoglycerol + H+ + tetradecanoate (n-C14:0)  (cytosol)
   Genes: AK40_RS06140 or AK40_RS20785
   MetaNetX MNXR94198

174. Lysophospholipase L1 (2-acylglycerophosphoglycerol, n-C14:1), EC 3.1.1.5
   1-Acyl-sn-glycero-3-phosphoglycerol (n-C14:1) + H2O → Glycerophosphoglycerol + H+ + tetradecenoate (n-C14:1)  (cytosol)
   Genes: AK40_RS20785 or AK40_RS06140
   MetaNetX MNXR94199

175. Lysophospholipase L1 (2-acylglycerophosphoglycerol, n-C16:0), EC 3.1.1.5
   1-Acyl-sn-glycero-3-phosphoglycerol (n-C16:0) + H2O → Glycerophosphoglycerol + H+ + Hexadecanoate (n-C16:0)  (cytosol)
   Genes: AK40_RS20785 or AK40_RS06140
   MetaNetX MNXR94200

176. Lysophospholipase L1 (2-acylglycerophosphoglycerol, n-C16:1), EC 3.1.1.5
   1-Acyl-sn-glycero-3-phosphoglycerol (n-C16:1) + H2O → Glycerophosphoglycerol + H+ + Hexadecenoate (n-C16:1)  (cytosol)
   Genes: AK40_RS20785 or AK40_RS06140
   MetaNetX MNXR94201

177. Lysophospholipase L1 (2-acylglycerophosphoglycerol, n-C18:0), EC 3.1.1.5
   1-Acyl-sn-glycero-3-phosphoglycerol (n-C18:0) + H2O → Glycerophosphoglycerol + H+ + octadecanoate (n-C18:0)  (cytosol)
   Genes: AK40_RS06140 or AK40_RS20785
   MetaNetX MNXR94202

178. Lysophospholipase L1 (2-acylglycerophosphoglycerol, n-C18:1), EC 3.1.1.5
   1-Acyl-sn-glycero-3-phosphoglycerol (n-C18:1) + H2O → Glycerophosphoglycerol + H+ + octadecenoate (n-C18:1)  (cytosol)
   Genes: AK40_RS06140 or AK40_RS20785
   MetaNetX MNXR69346

179. Lysophospholipase L2 (2-acylglycerophosphotidate, n-C12:0), EC 3.1.1.5
   2-dodecanoyl-sn-glycerol 3-phosphate + H2O → laurate + Glycerol 3-phosphate + 2 H+  (cytosol)
   Genes: AK40_RS06140 or AK40_RS20785
   MetaNetX MNXR69347

180. Lysophospholipase L2 (2-acylglycerophosphotidate, n-C14:0), EC 3.1.1.5
   2-tetradecanoyl-sn-glycerol 3-phosphate + H2O → Glycerol 3-phosphate + 2 H+ + tetradecanoate (n-C14:0)  (cytosol)
   Genes: AK40_RS20785 or AK40_RS06140
   MetaNetX MNXR69348

181. Lysophospholipase L2 (2-acylglycerophosphotidate, n-C14:1), EC 3.1.1.5
   2-tetradec-7-enoyl-sn-glycerol 3-phosphate + H2O → Glycerol 3-phosphate + 2 H+ + tetradecenoate (n-C14:1)  (cytosol)
   Genes: AK40_RS06140 or AK40_RS20785
   MetaNetX MNXR69349

182. Lysophospholipase L2 (2-acylglycerophosphotidate, n-C16:0), EC 3.1.1.5
   2-hexadecanoyl-sn-glycerol 3-phosphate + H2O → Glycerol 3-phosphate + 2 H+ + Hexadecanoate (n-C16:0)  (cytosol)
   Genes: AK40_RS20785 or AK40_RS06140
   MetaNetX MNXR83224

183. Lysophospholipase L2 (2-acylglycerophosphotidate, n-C16:1), EC 3.1.1.5
   2-hexadec-9-enoyl-sn-glycerol 3-phosphate + H2O → Glycerol 3-phosphate + 2 H+ + Hexadecenoate (n-C16:1)  (cytosol)
   Genes: AK40_RS06140 or AK40_RS20785
   MetaNetX MNXR80385

184. Lysophospholipase L2 (2-acylglycerophosphotidate, n-C18:0), EC 3.1.1.5
   2-octadecanoyl-sn-glycerol 3-phosphate + H2O → Glycerol 3-phosphate + 2 H+ + octadecanoate (n-C18:0)  (cytosol)
   Genes: AK40_RS20785 or AK40_RS06140
   MetaNetX MNXR83225

185. Lysophospholipase L2 (2-acylglycerophosphotidate, n-C18:1), EC 3.1.1.5
   2-octadec-11-enoyl-sn-glycerol 3-phosphate + H2O → Glycerol 3-phosphate + 2 H+ + octadecenoate (n-C18:1)  (cytosol)
   Genes: AK40_RS20785 or AK40_RS06140
   MetaNetX MNXR69352

186. Lysophospholipase L2 (2-acylglycerophosphoethanolamine, n-C12:0), EC 3.1.1.5
   2-Acyl-sn-glycero-3-phosphoethanolamine (n-C12:0) + H2O → laurate + sn-Glycero-3-phosphoethanolamine + H+  (cytosol)
   Genes: AK40_RS20785 or AK40_RS06140
   MetaNetX MNXR94217

187. Lysophospholipase L2 (2-acylglycerophosphoethanolamine, n-C14:0), EC 3.1.1.5
   2-Acyl-sn-glycero-3-phosphoethanolamine (n-C14:0) + H2O → sn-Glycero-3-phosphoethanolamine + H+ + tetradecanoate (n-C14:0)  (cytosol)
   Genes: AK40_RS20785 or AK40_RS06140
   MetaNetX MNXR3312

188. Lysophospholipase L2 (2-acylglycerophosphoethanolamine, n-C14:1), EC 3.1.1.5
   2-Acyl-sn-glycero-3-phosphoethanolamine (n-C14:1) + H2O → sn-Glycero-3-phosphoethanolamine + H+ + tetradecenoate (n-C14:1)  (cytosol)
   Genes: AK40_RS06140 or AK40_RS20785
   MetaNetX MNXR94218

189. Lysophospholipase L2 (2-acylglycerophosphoethanolamine, n-C16:0), EC 3.1.1.5
   2-Acyl-sn-glycero-3-phosphoethanolamine (n-C16:0) + H2O → sn-Glycero-3-phosphoethanolamine + H+ + Hexadecanoate (n-C16:0)  (cytosol)
   Genes: AK40_RS06140 or AK40_RS20785
   MetaNetX MNXR69370

190. Lysophospholipase L2 (2-acylglycerophosphoethanolamine, n-C16:1), EC 3.1.1.5
   2-Acyl-sn-glycero-3-phosphoethanolamine (n-C16:1) + H2O → sn-Glycero-3-phosphoethanolamine + H+ + Hexadecenoate (n-C16:1)  (cytosol)
   Genes: AK40_RS06140 or AK40_RS20785
   MetaNetX MNXR94219

191. Lysophospholipase L2 (2-acylglycerophosphoethanolamine, n-C18:0), EC 3.1.1.5
   2-Acyl-sn-glycero-3-phosphoethanolamine (n-C18:0) + H2O → sn-Glycero-3-phosphoethanolamine + H+ + octadecanoate (n-C18:0)  (cytosol)
   Genes: AK40_RS06140 or AK40_RS20785
   MetaNetX MNXR69371

192. Lysophospholipase L2 (2-acylglycerophosphoethanolamine, n-C18:1), EC 3.1.1.5
   2-Acyl-sn-glycero-3-phosphoethanolamine (n-C18:1) + H2O → sn-Glycero-3-phosphoethanolamine + H+ + octadecenoate (n-C18:1)  (cytosol)
   Genes: AK40_RS06140 or AK40_RS20785
   MetaNetX MNXR94220

193. Lysophospholipase L2 (2-acylglycerophosphoglycerol, n-C12:0), EC 3.1.1.5
   2-Acyl-sn-glycero-3-phosphoglycerol (n-C12:0) + H2O → laurate + Glycerophosphoglycerol + H+  (cytosol)
   Genes: AK40_RS06140 or AK40_RS20785
   MetaNetX MNXR94221

194. Lysophospholipase L2 (2-acylglycerophosphoglycerol, n-C14:0), EC 3.1.1.5
   2-Acyl-sn-glycero-3-phosphoglycerol (n-C14:0) + H2O → Glycerophosphoglycerol + H+ + tetradecanoate (n-C14:0)  (cytosol)
   Genes: AK40_RS06140 or AK40_RS20785
   MetaNetX MNXR94222

195. Lysophospholipase L2 (2-acylglycerophosphoglycerol, n-C14:1), EC 3.1.1.5
   2-Acyl-sn-glycero-3-phosphoglycerol (n-C14:1) + H2O → Glycerophosphoglycerol + H+ + tetradecenoate (n-C14:1)  (cytosol)
   Genes: AK40_RS20785 or AK40_RS06140
   MetaNetX MNXR94223

196. Lysophospholipase L2 (2-acylglycerophosphoglycerol, n-C16:0), EC 3.1.1.5
   2-Acyl-sn-glycero-3-phosphoglycerol (n-C16:0) + H2O → Glycerophosphoglycerol + H+ + Hexadecanoate (n-C16:0)  (cytosol)
   Genes: AK40_RS20785 or AK40_RS06140
   MetaNetX MNXR94224

197. Lysophospholipase L2 (2-acylglycerophosphoglycerol, n-C16:1), EC 3.1.1.5
   2-Acyl-sn-glycero-3-phosphoglycerol (n-C16:1) + H2O → Glycerophosphoglycerol + H+ + Hexadecenoate (n-C16:1)  (cytosol)
   Genes: AK40_RS20785 or AK40_RS06140
   MetaNetX MNXR94225

198. Lysophospholipase L2 (2-acylglycerophosphoglycerol, n-C18:0), EC 3.1.1.5
   2-Acyl-sn-glycero-3-phosphoglycerol (n-C18:0) + H2O → Glycerophosphoglycerol + H+ + octadecanoate (n-C18:0)  (cytosol)
   Genes: AK40_RS06140 or AK40_RS20785
   MetaNetX MNXR94226

199. Lysophospholipase L2 (2-acylglycerophosphoglycerol, n-C18:1), EC 3.1.1.5
   2-Acyl-sn-glycero-3-phosphoglycerol (n-C18:1) + H2O → Glycerophosphoglycerol + H+ + octadecenoate (n-C18:1)  (cytosol)
   Genes: AK40_RS20785 or AK40_RS06140
   MetaNetX MNXR94227

200. CTP:N-methylethanolamine-phosphate cytidylyltransferase
   N-methylethanolaminium phosphate(1-) + CTP + H+ ⇌ CDP-N-methylethanolamine + Diphosphate  (cytosol)
   Genes: WP_000288292.1 or AK40_RS25110

Subsystem: Glycerophospholipid metabolism